One subsystem of Pseudomonas_aeruginosa_F34365_SEED_model (liaochen1988/Source_code_for_Pseudomonas_Metabolomics_Paper), a genome-scale metabolic model of Pseudomonas aeruginosa: 8 reactions and 6 genes.
The model file names no subsystems; reactions are grouped by the subsystem or pathway that their identifiers have in BiGG, VMH, KEGG or MetaCyc, so a group may be only a fragment of its pathway.

- Maltose <-> TRHL in the cytosol_0. Maltose alpha-D-glucosylmutase (EC 5.4.99.16), encoded by fig|287.6616.peg.3043.
- H2O + TRHL <-> 2 D-Glucose in the cytosol_0. alpha,alpha-Trehalose glucohydrolase (EC 3.2.1.28), encoded by fig|287.6616.peg.2754.
- Maltose + Maltotetraose <-> D-Glucose + Maltopentaose in the cytosol_0. Amylomaltase (maltotetraose) (EC 2.4.1.25, 2.4.1.8, 3.2.1.20), encoded by fig|287.6616.peg.3032.
- Maltose + Maltopentaose <-> D-Glucose + Maltohexaose in the cytosol_0. Amylomaltase (maltopentaose) (EC 2.4.1.25, 2.4.1.8, 3.2.1.20), encoded by fig|287.6616.peg.3032.
- Maltose + Amylotriose <-> D-Glucose + Maltotetraose in the cytosol_0. Amylomaltase (maltotriose) (EC 2.4.1.25, 2.4.1.8, 3.2.1.20), encoded by fig|287.6616.peg.3032.
- H2O + CELB -> 2 beta-D-Glucose in the cytosol_0. cellobiose glucohydrolase (EC 3.2.1.21), encoded by fig|287.6616.peg.5414 or fig|287.6616.peg.3500.
- H2O + CELB -> 2 D-Glucose in the cytosol_0. cellobiose glucohydrolase (EC 3.2.1.21, 3.2.1.74), encoded by fig|287.6616.peg.5414.
- GTP + Glucose-1-phosphate <-> PPi + GDP-glucose in the cytosol_0. GTP:alpha-D-glucose-1-phosphate guanylyltransferase (EC 2.7.7.34), encoded by fig|287.6616.peg.2089.

Subsystem: Starch and sucrose metabolism